# Cardiolipin Biosynthesis CL(a-13:0/i-14:0/i-12:0/i-16:0)[rac] (SMP0559708, PW591754)

Organism: Bos taurus
Category: Metabolite Pathway / Metabolic
Propagated by homology from SMP0389226

## Description
Cardiolipin (CL) is an important component of the inner mitochondrial membrane where it constitutes about 20% of the total lipid composition. It is essential for the optimal function of numerous enzymes that are involved in mitochondrial energy metabolism (Wikipedia). Cardiolipin biosynthesis occurs mainly in the mitochondria, but there also exists an alternative synthesis route for CDP-diacylglycerol that takes place in the endoplasmic reticulum. This second route may supplement this pathway. All membrane-localized enzymes are coloured dark green in the image. First, dihydroxyacetone phosphate (or glycerone phosphate) from glycolysis is used by the cytosolic enzyme glycerol-3-phosphate dehydrogenase [NAD(+)] to synthesize sn-glycerol 3-phosphate. Second, the mitochondrial outer membrane enzyme glycerol-3-phosphate acyltransferase esterifies an acyl-group to the sn-1 position of sn-glycerol 3-phosphate to form 1-acyl-sn-glycerol 3-phosphate (lysophosphatidic acid or LPA). Third, the enzyme 1-acyl-sn-glycerol-3-phosphate acyltransferase converts LPA into phosphatidic acid (PA or 1,2-diacyl-sn-glycerol 3-phosphate) by esterifying an acyl-group to the sn-2 position of the glycerol backbone. PA is then transferred to the inner mitochondrial membrane to continue cardiolipin synthesis. Fourth, magnesium-dependent phosphatidate cytidylyltransferase catalyzes the conversion of PA into CDP-diacylglycerol. Fifth, CDP-diacylglycerol--glycerol-3-phosphate 3-phosphatidyltransferase synthesizes phosphatidylglycerophosphate (PGP). Sixth, phosphatidylglycerophosphatase and protein-tyrosine phosphatase dephosphorylates PGP to form phosphatidylglycerol (PG). Last, cardiolipin synthase catalyzes the synthesis of cardiolipin by transferring a phosphatidyl group from a second CDP-diacylglycerol to PG. It requires a divalent metal cation cofactor.

## Proteins
Glycerol-3-phosphate dehydrogenase [NAD(+)], cytoplasmic (GPD1, Q5EA88); Glycerol-3-phosphate dehydrogenase [NAD(+)], cytoplasmic (GPD1, Q2HJE6); Phosphatidate cytidylyltransferase 2 (CDS2, A0JNC1); CDP-diacylglycerol--glycerol-3-phosphate 3-phosphatidyltransferase, mitochondrial (PGS1, Q2KJ28); Glycerol-3-phosphate acyltransferase; 1-Acyl-sn-glycerol-3-phosphate acyltransferase epsilon; Phosphatidylglycerophosphatase and protein-tyrosine phosphatase 1; Cardiolipin synthase

## Genes in the diagram
GPAM, AGPAT4, PTPMT1, CRLS1

## Metabolites
Anteisotridecanoyl-CoA; CDP-DG(a-13:0/i-14:0); CDP-DG(i-12:0/i-16:0); Coenzyme A; Cytidine monophosphate; Cytidine triphosphate; Dihydroxyacetone phosphate; Glycerol 3-phosphate; Hydrogen Ion; Isotetradecanoyl-CoA; LysoPA(a-13:0/0:0); NAD; NADH; PA(a-13:0/i-14:0); PG(16:0/16:0); PGP(a-13:0/i-14:0); Phosphate; Pyrophosphate; Water

## Reactions among these elements
1. Dihydroxyacetone phosphate + NADH => Glycerol 3-phosphate + NAD; catalyst: Glycerol-3-phosphate dehydrogenase [NAD(+)], cytoplasmic (GPD1)
2. Anteisotridecanoyl-CoA + Glycerol 3-phosphate => Coenzyme A + LysoPA(a-13:0/0:0); catalyst: Glycerol-3-phosphate acyltransferase
3. LysoPA(a-13:0/0:0) + Isotetradecanoyl-CoA => PA(a-13:0/i-14:0) + Coenzyme A; catalyst: 1-Acyl-sn-glycerol-3-phosphate acyltransferase epsilon
4. Cytidine triphosphate + PA(a-13:0/i-14:0) => Pyrophosphate + CDP-DG(a-13:0/i-14:0); catalyst: Phosphatidate cytidylyltransferase 2
5. CDP-DG(a-13:0/i-14:0) + Glycerol 3-phosphate => PGP(a-13:0/i-14:0) + Cytidine monophosphate; catalyst: CDP-diacylglycerol--glycerol-3-phosphate 3-phosphatidyltransferase, mitochondrial

## References
PMID 16305752, PMID 16276094, PMID 19393038